AGORA2 Pseudomonas stutzeri 28a24: ROS detoxification
Organism: Pseudomonas stutzeri 28a24
3 reactions and 10 genes.
Reactions are grouped by the subsystem they have in other AGORA2 strains.

- 2 H+ + 2 superoxide => Hydrogen peroxide + O2 in the cytoplasm. Superoxide Dismutase (EC 1.15.1.1), encoded by Pseudomonas_stutzeri_28a24__.RAST.CDS.3517 or Pseudomonas_stutzeri_28a24__.RAST.CDS.1159 or Pseudomonas_stutzeri_28a24__.RAST.CDS.2873.
- Hydrogen peroxide + Reduced thioredoxin => 2 H2O + Oxidized thioredoxin in the cytoplasm. hydrogen peroxide reductase (thioredoxin) (EC 1.11.1.7), encoded by Pseudomonas_stutzeri_28a24__.RAST.CDS.501 or Pseudomonas_stutzeri_28a24__.RAST.CDS.1650 or Pseudomonas_stutzeri_28a24__.RAST.CDS.543.
- 2 Hydrogen peroxide => 2 H2O + O2 in the cytoplasm. Hydrogen-Peroxide:Hydrogen-Peroxide Oxidoreductase Ec:1.11.1.6, encoded by Pseudomonas_stutzeri_28a24__.RAST.CDS.3523 or Pseudomonas_stutzeri_28a24__.RAST.CDS.2973 or Pseudomonas_stutzeri_28a24__.RAST.CDS.685 or Pseudomonas_stutzeri_28a24__.RAST.CDS.130.